One subsystem of Path2Models BMID000000141903, a genome-scale metabolic model of Caldicellulosiruptor lactoaceticus 6A: 4 reactions and 9 genes.
The model assigns no subsystems; reactions are grouped by the KEGG pathway of their KEGG reaction, so a group may be only a fragment of its pathway. Arrows are two-way because the pipeline did not curate directions.

1. R03898, EC 4.2.1.35
   H2O + citraconate(2-) <=> D-erythro-3-methylmalate(2-)  (intracellular)
   Genes: Calla_1871 or Calla_1872

2. (2R,3S)-3-methylmalate:NAD+ oxidoreductase, EC 1.1.1.85, 1.1.1.n5
   NADH(2-) + CO(2) + 2-oxobutanoate <=> D-erythro-3-methylmalate(2-) + NAD(+)  (intracellular)
   Genes: Calla_1870

3. (R)-2-Methylmalate hydro-lyase, EC 4.2.1.35
   H2O + citraconate(2-) <=> D-citramalate(2-)  (intracellular)
   Genes: Calla_1871 or Calla_1872

4. pyruvate:pyruvate acetaldehydetransferase (decarboxylating), EC 2.2.1.6, 4.1.3.18
   H(+) + 2 pyruvate <=> CO(2) + 2-acetyllactate  (intracellular)
   Genes: Calla_0902 or Calla_1218 or Calla_1219 or MetaCyc_GHP3_916_MONOMER or MetaCyc_GHP3_1251_MONOMER or MetaCyc_GHP3_1252_MONOMER

Genes: Calla_1871, Calla_1872, Calla_1870, Calla_0902, Calla_1218, Calla_1219, MetaCyc_GHP3_916_MONOMER, MetaCyc_GHP3_1251_MONOMER, MetaCyc_GHP3_1252_MONOMER

Subsystem: C5-Branched dibasic acid metabolism